Cardiolipin Biosynthesis CL(18:3(9Z,12Z,15Z)/20:0/20:4(5Z,8Z,11Z,14Z)/22:1(13Z)) (SMP0099877, PW100900)

Organism: Drosophila melanogaster
Category: Metabolic

Summary:
Cardiolipin (CL) is an important component of the inner mitochondrial membrane where it constitutes about 20% of the total lipid composition. It is essential for the optimal function of numerous enzymes that are involved in mitochondrial energy metabolism (Wikipedia). Cardiolipin biosynthesis occurs mainly in the mitochondria, but there also exists an alternative synthesis route for CDP-diacylglycerol that takes place in the endoplasmic reticulum. This second route may supplement this pathway. All membrane-localized enzymes are coloured dark green in the image. First, dihydroxyacetone phosphate (or glycerone phosphate) from glycolysis is used by the cytosolic enzyme glycerol-3-phosphate dehydrogenase [NAD(+)] to synthesize sn-glycerol 3-phosphate. Second, the mitochondrial outer membrane enzyme glycerol-3-phosphate acyltransferase esterifies an acyl-group to the sn-1 position of sn-glycerol 3-phosphate to form 1-acyl-sn-glycerol 3-phosphate (lysophosphatidic acid or LPA). Third, the enzyme 1-acyl-sn-glycerol-3-phosphate acyltransferase converts LPA into phosphatidic acid (PA or 1,2-diacyl-sn-glycerol 3-phosphate) by esterifying an acyl-group to the sn-2 position of the glycerol backbone. PA is then transferred to the inner mitochondrial membrane to continue cardiolipin synthesis. Fourth, magnesium-dependent phosphatidate cytidylyltransferase catalyzes the conversion of PA into CDP-diacylglycerol. Fifth, CDP-diacylglycerol--glycerol-3-phosphate 3-phosphatidyltransferase synthesizes phosphatidylglycerophosphate (PGP). Sixth, phosphatidylglycerophosphatase and protein-tyrosine phosphatase dephosphorylates PGP to form phosphatidylglycerol (PG). Last, cardiolipin synthase catalyzes the synthesis of cardiolipin by transferring a phosphatidyl group from a second CDP-diacylglycerol to PG. It requires a divalent metal cation cofactor.

Proteins:
Phosphatidate cytidylyltransferase (CdsA-RA, B6IDT4); BcDNA.GH07066 (mino, Q9Y137); 1-acyl-sn-glycerol-3-phosphate acyltransferase (Agpat1, Q9VYJ4); Glycerol-3-phosphate dehydrogenase [NAD(+)], cytoplasmic (Gpdh, Q9VML0); CDP-diacylglycerol--glycerol-3-phosphate 3-phosphatidyltransferase (PL D, Q9VE36); Phosphatidylglycerophosphatase and protein-tyrosine phosphatase 1 (PTPMT1, Q9VCI6); Probable cardiolipin synthase (CMP-forming) (CLS, Q9VBN4)

Metabolites:
CDP-DG(18:3(9Z,12Z,15Z)/20:0); CDP-DG(20:4(5Z,8Z,11Z,14Z)/22:1(13Z)); CL(18:3(9Z,12Z,15Z)/20:0/20:4(5Z,8Z,11Z,14Z)/22:1(13Z)); Coenzyme A; Cytidine monophosphate; Cytidine triphosphate; Dihydroxyacetone phosphate; Eicosanoyl-CoA; Glycerol 3-phosphate; Hydrogen Ion; LPA(18:3(9Z,12Z,15Z)/0:0); NAD; NADH; PA(18:3(9Z,12Z,15Z)/20:0); PG(18:3(9Z,12Z,15Z)/20:0); PGP(18:3(9Z,12Z,15Z)/20:0); Phosphate; Pyrophosphate; Water; alpha-Linolenoyl-CoA

Reactions and transport:
1. NADH + Dihydroxyacetone phosphate + Hydrogen Ion => NAD + Glycerol 3-phosphate; enzyme: Glycerol-3-phosphate dehydrogenase [NAD(+)], cytoplasmic (Gpdh)
2. alpha-Linolenoyl-CoA + Glycerol 3-phosphate => Coenzyme A + LPA(18:3(9Z,12Z,15Z)/0:0); enzyme: BcDNA.GH07066 (mino)
3. Eicosanoyl-CoA + LPA(18:3(9Z,12Z,15Z)/0:0) => Coenzyme A + PA(18:3(9Z,12Z,15Z)/20:0); enzyme: 1-acyl-sn-glycerol-3-phosphate acyltransferase (Agpat1)
4. Transport: PA(18:3(9Z,12Z,15Z)/20:0) [Mitochondrial Outer Membrane] => PA(18:3(9Z,12Z,15Z)/20:0) [Mitochondrial Inner Membrane]
5. PA(18:3(9Z,12Z,15Z)/20:0) + Cytidine triphosphate => CDP-DG(18:3(9Z,12Z,15Z)/20:0) + Pyrophosphate; enzyme: Phosphatidate cytidylyltransferase (CdsA-RA); EC 2.7.7.41
6. CDP-DG(18:3(9Z,12Z,15Z)/20:0) + Glycerol 3-phosphate => Cytidine monophosphate + PGP(18:3(9Z,12Z,15Z)/20:0); enzyme: CDP-diacylglycerol--glycerol-3-phosphate 3-phosphatidyltransferase (PL D); EC 2.7.8.5
7. Water + PGP(18:3(9Z,12Z,15Z)/20:0) => PG(18:3(9Z,12Z,15Z)/20:0) + Phosphate; enzyme: Phosphatidylglycerophosphatase and protein-tyrosine phosphatase 1 (PTPMT1)
8. CDP-DG(20:4(5Z,8Z,11Z,14Z)/22:1(13Z)) + PG(18:3(9Z,12Z,15Z)/20:0) => Cytidine monophosphate + CL(18:3(9Z,12Z,15Z)/20:0/20:4(5Z,8Z,11Z,14Z)/22:1(13Z)); enzyme: Probable cardiolipin synthase (CMP-forming) (CLS)

Linked pathways:
Glycolysis via Dihydroxyacetone phosphate